Phenylpropanoid biosynthesis in Salmonella enterica subsp. enterica serovar Heidelberg str. B182
Subsystem of Path2Models BMID000000142085, a genome-scale metabolic model of Salmonella enterica subsp. enterica serovar Heidelberg str. B182. It holds 4 reactions and 2 genes.
The model assigns no subsystems; reactions are grouped by the KEGG pathway of their KEGG reaction, so a group may be only a fragment of its pathway. Arrows are two-way because the pipeline did not curate directions.

1. Donor:hydrogen-peroxide oxidoreductase (MNXR15520_i), EC 1.11.1.21, 1.11.1.7
   4-hydroxycinnamyl alcohol ⇌ p-hydroxyphenyl lignin  (intracellular)
   Genes: SU5_0205
   KEGG R04007

2. Donor:hydrogen-peroxide oxidoreductase (MNXR15083_i), EC 1.11.1.21, 1.11.1.7
   coniferol ⇌ guaiacyl lignin  (intracellular)
   Genes: SU5_0205
   KEGG R02596

3. Donor:hydrogen-peroxide oxidoreductase (MNXR35951_i), EC 1.11.1.21, 1.11.1.7
   sinapyl alcohol ⇌ syringal lignin  (intracellular)
   Genes: SU5_0205
   KEGG R03919

4. beta-D-Glucosyl-2-coumarinate glucohydrolase (MNXR942_i), EC 3.2.1.21
   H2O + cis-beta-D-glucosyl-2-hydroxycinnamate ⇌ cis-2-coumarate + D-glucopyranose  (intracellular)
   Genes: SU5_02759
   KEGG R04998

Genes: SU5_0205, SU5_02759